Lactobacillus delbrueckii subsp. sunkii strain JCM 17838 (Tjmoutinho/Lactobacillus): Pantothenate and CoA biosynthesis
Organism: Lactobacillus delbrueckii subsp. allosunkii
10 reactions and 5 genes.
The model file names no subsystems; reactions are grouped by the subsystem or pathway that their identifiers have in BiGG, VMH, KEGG or MetaCyc, so a group may be only a fragment of its pathway.

1. ATP:pantothenate 4'-phosphotransferase (rxn12510_c), EC 2.7.1.33
   ATP + PAN ⇌ ADP + H+ + 4-phosphopantothenate  (cytosol)
   Genes: 1050107_._4_._peg_._1644 or 1050107_._4_._peg_._1644

2. (R)-4'-Phosphopantothenate:L-cysteine ligase (rxn09177_c), EC 6.3.2.5
   CTP + L-Cysteine + 4-phosphopantothenate → PPi + CMP + 2 H+ + (R)-4'-Phosphopantothenoyl-L-cysteine  (cytosol)
   Genes: 1050107_._4_._peg_._738

3. ATP:pantothenate 4'-phosphotransferase (rxn03047_c), EC 2.7.1.33
   ATP + N-Pantothenoylcysteine ⇌ ADP + H+ + (R)-4'-Phosphopantothenoyl-L-cysteine  (cytosol)
   Genes: 1050107_._4_._peg_._1644

4. N-[(R)-4'-Phosphopantothenoyl]-L-cysteine carboxy-lyase (rxn02341_c), EC 4.1.1.36
   H+ + (R)-4'-Phosphopantothenoyl-L-cysteine → CO2 + Phosphopantetheine  (cytosol)
   Genes: 1050107_._4_._peg_._738 and 1050107_._4_._peg_._738

5. ATP:pantetheine-4'-phosphate adenylyltransferase (rxn02175_c), EC 2.7.7.3
   ATP + Phosphopantetheine ⇌ PPi + Dephospho-CoA  (cytosol)
   Genes: 1050107_._4_._peg_._703

6. ATP:dephospho-CoA 3'-phosphotransferase (rxn00100_c), EC 2.7.1.24
   ATP + Dephospho-CoA → ADP + CoA + H+  (cytosol)
   Genes: 1050107_._4_._peg_._1346

7. ATP:pantothenate 4'-phosphotransferase (rxn02128_c), EC 2.7.1.33, 2.7.1.34
   ATP + Pantetheine ⇌ ADP + H+ + Phosphopantetheine  (cytosol)
   Genes: 1050107_._4_._peg_._1644

8. [Acyl-carrier-protein] 4'-pantetheine-phosphohydrolase (rxn06022_c), EC 3.1.4.14
   2 H+ + Phosphopantetheine + apo-ACP → H2O + ACP  (cytosol)

9. (R)-4'-Phosphopantothenate:L-cysteine ligase (rxn12512_c), EC 6.3.2.5, 6.3.2.51
   ATP + L-Cysteine + 4-phosphopantothenate → PPi + AMP + 2 H+ + (R)-4'-Phosphopantothenoyl-L-cysteine  (cytosol)
   Genes: 1050107_._4_._peg_._738

10. 5,10-Methylenetetrahydrofolate:3-methyl-2-oxobutanoate hydroxymethyltransferase (rxn00912_c), EC 2.1.2.11
   H2O + 3-Methyl-2-oxobutanoate + 5-10-Methylenetetrahydrofolate ⇌ Tetrahydrofolate + 2-Dehydropantoate  (cytosol)
   Genes: 1050107_._4_._peg_._1277